One subsystem of recon2 (ImNotaGit/MTA), a genome-scale metabolic model of Homo sapiens: 19 reactions and 12 genes.

1. carbamoyl-phosphate synthase (glutamine-hydrolysing), EC 6.3.5.5
   H2O + 2 ATP + Bicarbonate + L-glutamine => 2 ADP + 2 H+ + phosphate + L-glutamate(1-) + Carbamoyl phosphate  (cytosol)
   Genes: CAD

2. aspartate carbamoyltransferase (reversible), EC 2.1.3.2
   L-aspartate(1-) + Carbamoyl phosphate <=> H+ + phosphate + N-Carbamoyl-L-aspartate  (cytosol)
   Genes: CAD
   Evidence: PMID 2565865, 8619816

3. dihydroorotase, EC 3.5.2.3
   H2O + (S)-dihydroorotate <=> H+ + N-Carbamoyl-L-aspartate  (cytosol)
   Genes: CAD
   Evidence: PMID 2565865, 8619816

4. CTP synthase (glutamine), EC 6.3.4.2
   H2O + ATP + L-glutamine + UTP => ADP + 2 H+ + phosphate + L-glutamate(1-) + CTP  (cytosol)
   Genes: (CTPS2) or (CTPS2)

5. dihydoorotic acid dehydrogenase (quinone10), EC 1.3.3.1
   ubiquinone-10 [mitochondrion] + (S)-dihydroorotate [cytosol] => Ubiquinol-10 [mitochondrion] + Orotate [cytosol]
   Genes: DHODH
   Evidence: PMID 10727948, 9693067
   Note: _06-15-05 - EC 1.3.3.1 IT based on Bader et al, 1998, Prot. Expr. Purif,., 13,414-422  (I guess it is ubiquinone but i am not sure ) (needs FMN as cofactor) v(enzyme is located in inner-membrane of mitochondria, reaction take place in cytosol (Fig. 8 Rawls et al PMID: 10727948 )

6. orotate phosphoribosyltransferase, EC 2.4.2.10
   Diphosphate + Orotidine 5'-phosphate <=> 5-Phospho-alpha-D-ribose 1-diphosphate + Orotate  (cytosol)
   Genes: UMPS
   Evidence: PMID 3279416, 6574608, 6893554, 9042911

7. orotidine-5'-phosphate decarboxylase, EC 4.1.1.23
   H+ + Orotidine 5'-phosphate => CO2 + UMP  (cytosol)
   Genes: UMPS
   Evidence: PMID 3279416, 6574608, 6893554, 9042911

8. uridine kinase (ATP:Uridine), EC 2.7.1.48
   ATP + Uridine => ADP + H+ + UMP  (cytosol)
   Genes: (UCK2) or (UCK1)
   Evidence: PMID 11306702, 12199906, 8812458

9. RE0452, EC 2.7.4.9
   dATP + dTMP <=> dADP + dTDP  (mitochondrion)
   Evidence: PMID 8024690

10. RE0453, EC 2.7.4.6
   dATP + dTDP <=> dADP + dTTP  (mitochondrion)
   Genes: NME4
   Evidence: PMID 3026468

11. RE0452, EC 2.7.4.9
   dATP + dTMP <=> dADP + dTDP  (nucleus)
   Evidence: PMID 8024690
   Note: IT - fixed proton

12. RE0453, EC 2.7.4.6
   dATP + dTDP <=> dADP + dTTP  (nucleus)
   Genes: (NME1) or (NME2)
   Evidence: PMID 3026468

13. RE0453, EC 2.7.4.6
   dATP + dTDP <=> dADP + dTTP  (cytosol)
   Evidence: PMID 3026468

14. RE2954, EC 2.7.1.40
   H+ + Phosphoenolpyruvate + dTDP <=> pyruvate + dTTP  (cytosol)
   Genes: PKM
   Evidence: PMID 10585400, 8967971

15. RE0456, EC 1.17.4.1
   UTP + Reduced thioredoxin <=> H2O + dUTP + Oxidized thioredoxin  (mitochondrion)
   Evidence: PMID 6997299, 8483833

16. RE0456, EC 1.17.4.1
   UTP + Reduced thioredoxin <=> H2O + dUTP + Oxidized thioredoxin  (nucleus)
   Genes: RRM2B
   Evidence: PMID 6997299, 8483833

17. RE1530, EC 2.7.1.21
   dGTP + Deoxyuridine <=> H+ + dGDP + dUMP  (cytosol)
   Evidence: PMID 11812127

18. RE1530, EC 2.7.1.21
   dGTP + Deoxyuridine <=> H+ + dGDP + dUMP  (mitochondrion)
   Genes: TK2
   Evidence: PMID 11812127

19. dTMP kinase in mitochondria, EC 2.7.4.12, 2.7.4.13, 2.7.4.9
   ATP + dTMP => ADP + dTDP  (mitochondrion)
   Evidence: PMID 17403938

Genes: CAD, CTPS2, DHODH, UMPS, UCK2, UCK1, NME4, NME1, NME2, RRM2B, TK2, PKM

Subsystem: Pyrimidine synthesis